One subsystem of AGORA2 Leptotrichia wadei KA00185, a genome-scale metabolic model of Leptotrichia wadei KA00185, version 2.01: 23 reactions and 12 genes.
Reactions are grouped by the subsystem they have in other AGORA2 strains.

reaction | equation | compartment | EC | gene rule | PMID
adenosylcobyric acid synthase (glutamine-hydrolysing) | Adenosyl cobyrinate diamide + 4 ATP + 4 L-glutamine + 4 H2O → adenosyl-cobyric acid + 4 ADP + 4 L-glutamate + 4 H+ + 4 phosphate | cytoplasm | 6.3.5.10 | HMPREF3180_RS09120 | -
Cobinamide adenyltransferase | ATP + Cobinamide + H+ ⇌ Adenosyl cobinamide + triphosphate(5-) | cytoplasm | 2.5.1.17 | - | -
Adenosyl cobinamide kinase | Adenosyl cobinamide + ATP → Adenosyl cobinamide phosphate + ADP + H+ | cytoplasm | 2.7.1.156 | HMPREF3180_RS03750 | -
Adenosyl cobinamide phosphate guanyltransferase | Adenosyl cobinamide phosphate + GTP + H+ → Adenosine-GDP-cobinamide + Diphosphate | cytoplasm | 2.7.1.156 | HMPREF3180_RS03750 | -
Adenosylcobalamin 5-phosphate synthase | Adenosine-GDP-cobinamide + N1-(alpha-D-ribosyl)-5,6-dimethylbenzimidazole → Adenosylcobalamin + GMP + H+ | cytoplasm | 3.1.3.73 | HMPREF3180_RS07615 | -
Adenosyl cobinamide kinase (GTP) | Adenosyl cobinamide + GTP → Adenosyl cobinamide phosphate + GDP + H+ | cytoplasm | 2.7.1.156 | HMPREF3180_RS03750 | -
precorrin-6Y C5,15-methyltransferase (decarboxylating) | 2 S-Adenosyl-L-methionine + cobalt-dihydro-precorrin 6 → 2 S-Adenosyl-L-homocysteine + CO2 + cobalt-precorrin 8 + H+ | cytoplasm | 2.1.1.132 | HMPREF3180_RS09210 | -
S adenosyl L methionine precorrin 1 C methyltransferase | S-Adenosyl-L-methionine + Precorrin 1 ⇌ S-Adenosyl-L-homocysteine + dihydrosirohydrochlorin | cytoplasm | - | HMPREF3180_RS09145 | -
S adenosyl L methionine uroporphyrinogen III C methyltransferase | S-Adenosyl-L-methionine + Uroporphyrinogen III ⇌ S-Adenosyl-L-homocysteine + H+ + Precorrin 1 | cytoplasm | - | HMPREF3180_RS09145 | -
precorrin-2 C20-methyltransferase | S-Adenosyl-L-methionine + dihydrosirohydrochlorin → S-Adenosyl-L-homocysteine + H+ + Precorrin 3 A | cytoplasm | 2.1.1.130 | HMPREF3180_RS09255 | -
precorrin-8X methylmutase | cobalt-precorrin 8 ⇌ Cobyrinate | cytoplasm | 5.4.1.2 | HMPREF3180_RS09195 | -
Oxygen Independent coproporphyrinogen-III oxidase | 2 S-Adenosyl-L-methionine + Coproporphyrinogen III → 2 CO2 + 2 5-Deoxyadenosine + 2 L-methionine + Protoporphyrinogen IX | cytoplasm | 1.3.99.22 | - | -
precorrin-3B C17-methyltransferase | S-Adenosyl-L-methionine + Precorrin 3B → S-Adenosyl-L-homocysteine + 3 H+ + Precorrin 4 | cytoplasm | 2.1.1.131 | HMPREF3180_RS06410 | -
precorrin-4 C11-methyltransferase | S-Adenosyl-L-methionine + Precorrin 4 → S-Adenosyl-L-homocysteine + H+ + Precorrin 5 | cytoplasm | 2.1.1.133 | HMPREF3180_RS09290 | -
precorrin-6Y C5,15-methyltransferase (decarboxylating) | 2 S-Adenosyl-L-methionine + Precorrin 6B → 2 S-Adenosyl-L-homocysteine + CO2 + 2 H+ + Precorrin 8 | cytoplasm | 2.1.1.132 | HMPREF3180_RS09210 | -
precorrin-8X methylmutase | H+ + Precorrin 8 → Hydrogenobyrinate | cytoplasm | 5.4.1.2 | HMPREF3180_RS09195 | -
alpha-ribazole 5-phosphate phosphatase | N1-(5-Phospho-alpha-D-ribosyl)-5,6-dimethylbenzimidazole + H2O → phosphate + N1-(alpha-D-ribosyl)-5,6-dimethylbenzimidazole | cytoplasm | 3.1.3.- | HMPREF3180_RS07610 | -
sirohydrochlorin cobaltochelatase, irreversible | Co2+ + sirohydrochlorin → cobalt-precorrin 2 + H+ | cytoplasm | 4.99.1.3 | HMPREF3180_RS09165 | -
precorrin-2 C20-methyltransferase | S-Adenosyl-L-methionine + cobalt-precorrin 2 → S-Adenosyl-L-homocysteine + cobalt-precorrin 3 + H+ | cytoplasm | 2.1.1.130 | HMPREF3180_RS09255 | -
precorrin-3B C17-methyltransferase | S-Adenosyl-L-methionine + cobalt-precorrin 3 → S-Adenosyl-L-homocysteine + cobalt-precorrin 4 | cytoplasm | 2.1.1.131 | HMPREF3180_RS06410 | -
precorrin-4 C11-methyltransferase | S-Adenosyl-L-methionine + cobalt-precorrin 4 → S-Adenosyl-L-homocysteine + cobalt-precorrin 5 + H+ | cytoplasm | 2.1.1.133 | HMPREF3180_RS09290 | -
sirohydrochlorin ferrochelatase | Fe2+ + sirohydrochlorin → 3 H+ + Siroheme | cytoplasm | 2.1.1.107, 1.3.1.76, 4.99.1.4 | HMPREF3180_RS09165 | -
threonine-phosphate decarboxylase | H+ + L-Threonine O-3-phosphate → D-1-Aminopropan-2-ol O-phosphate + CO2 | cytoplasm | 4.1.1.81 | HMPREF3180_RS09130 | -

Genes: HMPREF3180_RS03750, HMPREF3180_RS09120, HMPREF3180_RS07615, HMPREF3180_RS09255, HMPREF3180_RS06410, HMPREF3180_RS09290, HMPREF3180_RS09210, HMPREF3180_RS09195, HMPREF3180_RS09145, HMPREF3180_RS07610, HMPREF3180_RS09165, HMPREF3180_RS09130

Subsystem: Vitamin B12 metabolism